A KEGG organism pathway
Organism: Candidatus Phytoplasma asiaticum (Prokaryotes > Bacteria > Mycoplasmatota > Phytoplasma)
The steps and any description are KEGG's general ones. This genome's genes are matched to them by orthology.
Only part of this genome's gene assignments is listed here.

Reactions
* Phosphoenolpyruvate => Pyruvate. ATP + Pyruvate <=> ADP + Phosphoenolpyruvate (R00200, EC 2.7.1.40). Catalysed by pyruvate kinase: pyk (H7686_0002295).
* Glycine => Ammonia. Glycine + Tetrahydrofolate + NAD+ <=> 5,10-Methylenetetrahydrofolate + Ammonia + CO2 + NADH + H+ (R01221, EC 1.4.1.27). Catalysed by dihydrolipoyl dehydrogenase: lpdA (H7686_0002255).
* Acetyl phosphate <=> Acetyl-CoA. Acetyl-CoA + Orthophosphate <=> CoA + Acetyl phosphate (R00230, EC 2.3.1.8). Catalysed by putative phosphotransacetylase: pduL (H7686_0002550).
* Dihydrolipoylprotein => Lipoylprotein. Dihydrolipoylprotein + NAD+ <=> Lipoylprotein + NADH + H+ (R03815, EC 1.8.1.4). Catalysed by dihydrolipoyl dehydrogenase: lpdA.
* Pyruvate => Acetyl-CoA. Pyruvate + CoA + NAD+ <=> Acetyl-CoA + CO2 + NADH + H+ (R00209, EC 1.2.1.104). Catalysed by pyruvate dehydrogenase E1 component subunit alpha: pdhA (H7686_0002290); pyruvate dehydrogenase E1 component subunit beta: H7686_0002285; dihydrolipoyl dehydrogenase: lpdA.
* 2-Oxoglutarate => Succinyl-CoA. 2-Oxoglutarate + CoA + NAD+ <=> Succinyl-CoA + CO2 + NADH + H+ (R08549, EC 1.2.1.105). Catalysed by dihydrolipoyl dehydrogenase: lpdA.

Name of this pathway: Carbon metabolism - Candidatus Phytoplasma asiaticum
KEGG pathway pphy01200
Class: Pathway map

Modules complete in this genome
* Phosphate acetyltransferase-acetate kinase pathway, acetyl-CoA => acetate (M00579)
